Tyrosine metabolism - Francisella orientalis LADL 07-285A
KEGG pathway fnl00350
Organism: Francisella orientalis LADL 07-285A (Prokaryotes > Bacteria > other Gammaproteobacteria > Francisella)
The steps and any description are KEGG's general ones. This genome's genes are matched to them by orthology.
Class: Metabolism > Amino acid metabolism

## Reactions
- L-Tyrosine <=> 3-(4-Hydroxyphenyl)pyruvate. L-Tyrosine + 2-Oxoglutarate <=> 3-(4-Hydroxyphenyl)pyruvate + L-Glutamate (R00734, EC 2.6.1.1). Catalysed by aspartate aminotransferase: M973_02495, M973_06385.
- Succinate semialdehyde => Succinate. Succinate semialdehyde + NAD+ + H2O <=> Succinate + NADH + H+ (R00713, EC 1.2.1.16). Catalysed by succinate-semialdehyde dehydrogenase / glutarate-semialdehyde dehydrogenase: gabD (M973_00925).
- Succinate semialdehyde => Succinate. Succinate semialdehyde + NADP+ + H2O <=> Succinate + NADPH + H+ (R00714, EC 1.2.1.16, 1.2.1.79). Catalysed by succinate-semialdehyde dehydrogenase / glutarate-semialdehyde dehydrogenase: gabD.
